# O-Antigen nucleotide sugar biosynthesis - Sphingomonas sp. LK11
KEGG pathway splk00541
Organism: Sphingomonas sp. LK11 (Prokaryotes > Bacteria > Alphaproteobacteria > Sphingomonas)
The steps and any description are KEGG's general ones. This genome's genes are matched to them by orthology.
Class: Metabolism > Glycan biosynthesis and metabolism

## UDP-ManNAcA biosynthesis, UDP-GlcNAc => UDP-ManNAcA (module M01014, complete in this genome)
Step 1: UDP-N-acetyl-alpha-D-glucosamine <=> UDP-N-acetyl-D-mannosamine (R00420, EC 5.1.3.14). Catalysed by UDP-N-acetylglucosamine 2-epimerase (non-hydrolysing): AV944_06425.
Step 2: UDP-N-acetyl-D-mannosamine => UDP-N-acetyl-D-mannosaminouronate. UDP-N-acetyl-D-mannosamine + 2 NAD+ + H2O <=> UDP-N-acetyl-D-mannosaminouronate + 2 NADH + 2 H+ (R03317, EC 1.1.1.336). Catalysed by UDP-N-acetyl-D-mannosaminuronic acid dehydrogenase: AV944_06420.

## Further reactions
UDP-glucose => UDP-glucuronate. UDP-glucose + H2O + 2 NAD+ <=> UDP-glucuronate + 2 NADH + 2 H+ (R00286, EC 1.1.1.22). Catalysed by UDPglucose 6-dehydrogenase: AV944_09525.
D-Mannose 1-phosphate <=> GDP-mannose. GTP + D-Mannose 1-phosphate <=> Diphosphate + GDP-mannose (R00885, EC 2.7.7.13). Catalysed by mannose-1-phosphate guanylyltransferase: AV944_08860.
D-Glucose 1-phosphate <=> UDP-glucose. UTP + D-Glucose 1-phosphate <=> Diphosphate + UDP-glucose (R00289, EC 2.7.7.9). Catalysed by UTP--glucose-1-phosphate uridylyltransferase: AV944_06430.
N-Acetyl-alpha-D-glucosamine 1-phosphate => UDP-N-acetyl-alpha-D-glucosamine. UTP + N-Acetyl-alpha-D-glucosamine 1-phosphate <=> Diphosphate + UDP-N-acetyl-alpha-D-glucosamine (R00416, EC 2.7.7.23). Catalysed by bifunctional UDP-N-acetylglucosamine pyrophosphorylase / glucosamine-1-phosphate N-acetyltransferase: glmU (AV944_10650).

## Other genes on the map
AV944_04165: UDP-glucose 4-epimerase [K01784; EC 5.1.3.2]
AV944_09930: UDP-galactopyranose mutase [K01854; EC 5.4.99.9]
AV944_10395: protein CapI [K08679; EC 5.1.3.6]
AV944_15560: phosphoheptose isomerase [K01809; EC 5.3.1.8]
AV944_05265: phosphomannomutase [K01840; EC 5.4.2.8]

## Modules complete in this genome
UDP-ManNAcA biosynthesis, UDP-GlcNAc => UDP-ManNAcA (M01014)
